Model Exported from COBRA Toolbox (qLSLab/integrate), a genome-scale metabolic model of an organism or community that the file does not name: subsystems with one or two reactions
The model file names no subsystems; reactions are grouped by the subsystem or pathway that their identifiers have in BiGG, VMH, KEGG or MetaCyc, so a group may be only a fragment of its pathway.

Anaplerotic Reactions
- malatec + NADPc -> pyruvatec + CO2c + NADPHc in the cytoplasm. ME1 (EC 1.1.1.40), encoded by HGNC:6983.
- Ppic + H2Oc -> Hc + 2 Pic in the cytoplasm. cPPA (EC 3.6.1.1), encoded by HGNC:30042 or HGNC:9226.

ROS Detoxification
- 2 Hm + 2 superoxideAnionm -> O2m + H2O2m in the mitochondrion. SOD2 (EC 1.15.1.1), encoded by HGNC:11180.

NAD Metabolism
- NADHm [mitochondrion] + Hc [cytoplasm] + NADPm [mitochondrion] -> NADm [mitochondrion] + Hm [mitochondrion] + NADPHm [mitochondrion]. NNT (EC 1.6.1.2, 1.6.1.5), encoded by HGNC:7863.

Butanoate metabolism
- CO2c + H2Oc -> Hc + HCO3c in the cytoplasm. cCA (EC 4.2.1.1), encoded by HGNC:1371 or HGNC:1373 or HGNC:1383 or HGNC:1372 or HGNC:1380 or HGNC:1368 or HGNC:1374 or HGNC:1375 or HGNC:1381 or HGNC:14914.
- H2Om + crotonylCoAm -> 3hydroxybutanoylCoAm in the mitochondrion. ECOAH1m (EC 4.2.1.55), encoded by HGNC:23408.

Transport, mitochondria
- glutaminec [cytoplasm] + Hc [cytoplasm] -> glutaminem [mitochondrion] + Hm [mitochondrion]. GlnCarrier, no gene assigned.

IMP Biosynthesis
- CO2c + AIRc -> Hc + 5phosphoribosyl4carboxy5aminoimidazolec in the cytoplasm. PAICS1 (EC 4.1.1.21), encoded by HGNC:8587.

Pyrimidine Biosynthesis
- ubiquinonem [mitochondrion] + Sdihydroorotatec [cytoplasm] -> ubiquinolm [mitochondrion] + orotatec [cytoplasm]. DHODH, encoded by HGNC:2867.

Nucleotide Metabolism
- ATPc + UTPc + NH3c -> ADPc + 2 Hc + Pic + CTPc in the cytoplasm. CTPS (EC 6.3.4.2), encoded by HGNC:2520 or HGNC:2519.

Alternate Carbon Metabolism
- H2Oc + argininec -> NH3c + citrullinec in the cytoplasm. ARGAH (EC 3.5.3.6), no gene assigned.

Methionine and cysteine metabolism
- THFc + SAMc -> 5methylTHFc + SAHc in the cytoplasm. HNMT, no gene assigned.

Glycine, serine and threonine metabolism
- serinem + THFm -> H2Om + glycinem + 5_10methyleneTHFm in the mitochondrion. mSHMT (EC 2.1.2.1), encoded by HGNC:10852.
- CoAc + NADc + 2oxobutyratec -> NADHc + CO2c + propCoAc in the cytoplasm. OBDH, no gene assigned.

Membrane Lipid Metabolism
- 2 acetylCoAc -> CoAc + acetoacetylCoAc in the cytoplasm. cACAT (EC 2.3.1.9), encoded by HGNC:94.
- acetylCoAc + ATPc + HCO3c -> ADPc + Hc + Pic + malonylCoAc in the cytoplasm. ACC (EC 6.4.1.2), encoded by HGNC:85 or HGNC:84.

Fatty acid oxidation
- H2Oc + hexadecanoyl_ACP -> ACPc + palmitatec in the cytoplasm. FA160ACPH, encoded by HGNC:25625 or HGNC:3594.

Biomass and maintenance functions
- ATPc + H2Oc -> ADPc + Hc + Pic in the cytoplasm. ATPmaintenance (EC 3.6.1.15, 3.6.1.3, 3.6.1.5), no gene assigned.

beta-Alanine metabolism
- H2Oc + carnosinec -> histidinec + bAlac in the cytoplasm. NBAHH, encoded by HGNC:642 or HGNC:7103 or HGNC:638 or HGNC:634 or HGNC:637 or HGNC:633.
- ATPc + histidinec + bAlac -> AMPc + Ppic + Hc + carnosinec in the cytoplasm. HisAlaLigase, encoded by HGNC:29268.

Taurine and hypotaurine metabolism
- O2c + cysteinec -> 2 Hc + 3sulfinoalaninec in the cytoplasm. CDO1 (EC 1.13.11.20), encoded by HGNC:1795.

Secondary transporters
- sulfitec [cytoplasm] -> sulfitex [extracellular space]. ExSulfitec, no gene assigned.

Tyr, Phe, Trp Biosynthesis
- O2c + phenylalaninec + tetrahydrobiopterinc -> H2Oc + tyrosinec + dihydrobiopterinc in the cytoplasm. L-Phenylalanine,tetrahydrobiopterin:oxygen oxidoreductase (4-hydroxylating), no gene assigned.

Tyrosine, Tryptophan, and Phenylalanine Metabolism
- AKGc + tyrosinec -> glutamatec + hppc in the cytoplasm. Tyrosine transaminase (EC 2.6.1.1, 2.6.1.5, 2.6.1.57), encoded by HGNC:4432 or HGNC:11573.

Propanoate metabolism
- ATPc + CoAc + acetoacetatec -> AMPc + Ppic + acetoacetylCoAc in the cytoplasm. Acetoacetyl-CoA:acetate CoA-transferase (EC 6.2.1.16), encoded by HGNC:21298.

Glycerophospholipid metabolism
- DHAPc + NADHc + Hc -> NADc + glycerol3Pc in the cytoplasm. G3PD1 (EC 1.1.1.8, 1.1.1.94), encoded by HGNC:4455.

Glycerolipid metabolism
- FADm + glycerol3Pm -> FADH2m + DHAPm in the mitochondrion. GLY3PFAD (EC 1.1.5.3, 1.1.99.5), no gene assigned.